Alanine and aspartate metabolism in Lactobacillus brevis ATCC 367
Subsystem of AGORA 1.03 Lactobacillus brevis ATCC 367, a genome-scale metabolic model of Lactobacillus brevis ATCC 367. It holds 7 reactions and 9 genes.

reaction | equation | compartment | EC | gene rule | PMID
ALAD_R: Alanine dehydrogenase (EC 1.4.1.1) | L-alanine + H2O + NAD+ ⇌ H+ + NADH + Ammonium + pyruvate | cytosol | - | 387344.13.peg.1025 | -
ALAR: Alanine Racemase | L-alanine ⇌ D-alanine | cytosol | 5.1.1.1 | 387344.13.peg.498 | -
ALAALA: D-alanine--D-alanine ligase (EC 6.3.2.4) | 2 D-alanine + ATP → ADP + D-Alanyl-D-alanine + H+ + phosphate | cytosol | - | 387344.13.peg.1201 | -
ASNS1: Asparagine Synthase (Glutamine-Hydrolysing) | L-aspartate(1-) + ATP + L-glutamine + H2O → AMP + L-asparagine + L-glutamate(1-) + H+ + Diphosphate | cytosol | 6.3.5.4 | 387344.13.peg.1426 | -
r0127: L-Asparagine Amidohydrolase / Cyanoamino Acid Metabolism / Nitrogen Metabolism Ec:3.5.1.1 Ec:3.5.1.38 | L-asparagine + H2O → L-aspartate(1-) + Ammonium | cytosol | - | 387344.13.peg.1734 | -
ASNS2: asparagine synthetase | L-aspartate(1-) + ATP + Ammonium → AMP + L-asparagine + H+ + Diphosphate | cytosol | 6.3.1.1, 6.3.5.4 | 387344.13.peg.1552 | -
ASPTA: Aspartate Transaminase | 2-Oxoglutarate + L-aspartate(1-) ⇌ L-glutamate(1-) + Oxaloacetate | cytosol | 2.6.1.1 | 387344.13.peg.1919 or 387344.13.peg.297 or 387344.15.peg.825 | -